Naphthalene degradation - Paenibacillus mucilaginosus 3016
KEGG pathway pmq00626
Organism: Paenibacillus mucilaginosus 3016 (Prokaryotes > Bacteria > Bacilli > Paenibacillus)
Derived from the reference map by orthology, which does not show that the pathway is active here.
Class: Metabolism > Xenobiotics biodegradation and metabolism

[Reactions]
  1-Hydroxymethylnaphthalene => 1-Naphthaldehyde. 1-Hydroxymethylnaphthalene + NAD+ <=> 1-Naphthaldehyde + NADH + H+ (R06917, EC 1.1.1.1). Catalysed by S-(hydroxymethyl)glutathione dehydrogenase / alcohol dehydrogenase: PM3016_4802, PM3016_4961, PM3016_718; acetaldehyde dehydrogenase / alcohol dehydrogenase: PM3016_1744.
  (2-Naphthyl)methanol => 2-Naphthaldehyde. (2-Naphthyl)methanol + NAD+ <=> 2-Naphthaldehyde + NADH + H+ (R06927, EC 1.1.1.1). Catalysed by S-(hydroxymethyl)glutathione dehydrogenase / alcohol dehydrogenase: PM3016_4802, PM3016_4961, PM3016_718; acetaldehyde dehydrogenase / alcohol dehydrogenase: PM3016_1744.

[Compounds on the reference map, across all species]
Catechol; Succinyl-CoA; 2,5-Dihydroxybenzoate; Salicylate; Naphthalene; (2-Naphthyl)methanol; 2,3-Dihydroxytoluene; Naphthalene-1,2-diol; 1-Hydroxy-2-naphthoate; cis-1,2-Dihydronaphthalene-1,2-diol; Salicylaldehyde; trans-o-Hydroxybenzylidenepyruvate; 2-Hydroxychromene-2-carboxylate; 4-Methylcatechol; 1-Methylnaphthalene; cis-1,2-Dihydroxy-1,2-dihydro-8-methylnaphthalene; 1,2-Dihydroxy-8-methylnaphthalene; 2-Hydroxy-8-methylchromene-2-carboxylate; 2-Hydroxy-3-methylbenzalpyruvate; 3-Methylsalicylaldehyde; 3-Methylsalicylate; 1-Hydroxymethylnaphthalene; 1-Naphthaldehyde; 1-Naphthoic acid; cis-1,2-Dihydroxy-1,2-dihydro-8-carboxynaphthalene; 1,2-Dihydroxy-8-carboxynaphthalene; 2-Carboxy-2-hydroxy-8-carboxychromene; 2-Hydroxy-3-carboxybenzalpyruvate; 3-Formylsalicylic acid; 2-Hydroxyisophthalic acid; 2-Methylnaphthalene; 2-Naphthaldehyde; 4-Formylsalicylic acid; 2-Naphthoic acid; cis-1,2-Dihydroxy-1,2-dihydro-7-methylnaphthalene; 4-Methylsalicylate; cis-1,2-Dihydroxy-1,2-dihydro-7-hydroxymethylnaphthalene; 1,2-Dihydroxy-7-hydroxymethylnaphthalene; 2-Hydroxy-7-hydroxymethylchromene-2-carboxylate; 2-Hydroxy-4-hydroxymethylbenzalpyruvate; 4-Hydroxymethylsalicylaldehyde; 4-Hydroxymethylsalicylate; 4-Hydroxymethylcatechol; 5,6,7,8-Tetrahydro-2-naphthoic acid; cis-2-Carboxycyclohexyl-acetic acid; Decahydro-2-naphthoic acid; Tetralin; 2-Naphtylmethylsuccinic acid; Naphthyl-2-methyl-succinyl-CoA; Naphthyl-2-methylene-succinyl-CoA; Naphthyl-2-hydroxymethyl-succinyl CoA; Naphthyl-2-oxomethyl-succinyl-CoA; 2-Naphthoyl-CoA; 1,6-Naphthalenedisulfonic acid; 2,6-Naphthalenedisulfonic acid; 1,2-Dihydroxynaphthalene-6-sulfonate; (Z)-4-(2-Hydroxy-5-sulfonatophenyl)-2-oxo-3-butenoate; 5-Sulfosalicylate; 1-Naphthalenesulfonic acid; 2-Naphthalenesulfonic acid

[Related pathways]
  Tyrosine metabolism; Benzoate degradation; Xylene degradation
